pederin biosynthesis in an organism or community that the file does not name
Subsystem of UTI89 (AuReMe/MeneVal), a genome-scale metabolic model of an organism or community that the file does not name. It holds 3 reactions and 3 genes.

- a holo [PedD acyl-carrier protein] + malonyl-CoA -> coenzyme A + a malonyl-[PedD acyl-carrier protein] in the cytosol. putative transacylase, encoded by (UTI89_C2217) or (UTI89_C1217).
- malonyl-CoA + a holo [PedN acyl-carrier protein] -> coenzyme A + a malonyl[PedN acyl-carrier protein] in the cytosol. putative transacylase, encoded by (UTI89_C2217) or (UTI89_C1217).
- a malonyl[PedN acyl-carrier protein] + H+ -> CO2 + an acetyl-[PedN acyl-carrier protein] in the cytosol. bifunctional beta-ketoacyl-ACP synthase I/malonyl-ACP decarboxylase, encoded by UTI89_C2608.